One subsystem of Path2Models BMID000000142596, a genome-scale metabolic model of Haemophilus influenzae (strain R2866): 25 reactions and 13 genes.
The model assigns no subsystems; reactions are grouped by the KEGG pathway of their KEGG reaction, so a group may be only a fragment of its pathway. Arrows are two-way because the pipeline did not curate directions.

1. ATP:L-aspartate 4-phosphotransferase, EC 2.7.2.4
   ATP + L-aspartate(1-) ⇌ 4-phosphonato-L-aspartic acid(2-) + ADP  (intracellular)
   Genes: R2866_0512

2. L-Aspartate-4-semialdehyde:NADP+ oxidoreductase (phosphorylating), EC 1.2.1.11
   H(+) + 4-phosphonato-L-aspartic acid(2-) + NADPH ⇌ L-aspartate 4-semialdehyde + NADP(+) + phosphate  (intracellular)
   Genes: R2866_1833

3. L-Homoserine:NAD+ oxidoreductase, EC 1.1.1.3
   H(+) + NADH(2-) + L-aspartate 4-semialdehyde ⇌ L-homoserine zwitterion + NAD(+)  (intracellular)
   Genes: R2866_0512

4. L-homoserine:NADP+ oxidoreductase, EC 1.1.1.3
   H(+) + L-aspartate 4-semialdehyde + NADPH ⇌ L-homoserine zwitterion + NADP(+)  (intracellular)
   Genes: R2866_0512

5. Acetyl-CoA:L-homoserine O-acetyltransferase, EC 2.3.1.31
   CoA + O-acetyl-L-homoserine zwitterion ⇌ acetyl-CoA(4-) + L-homoserine zwitterion  (intracellular)
   Genes: R2866_0850

6. acetyl-CoA:L-serine O-acetyltransferase, EC 2.3.1.30
   CoA + O-acetyl-L-serine zwitterion ⇌ acetyl-CoA(4-) + L-serine  (intracellular)
   Genes: R2866_1694

7. L-Serine hydro-lyase, EC 4.3.1.17
   2-aminoacrylic acid + H2O ⇌ L-serine  (intracellular)
   Genes: R2866_0292

8. Methylthioadenosine methylthioribohydrolase, EC 3.2.2.16, 3.2.2.9
   adenine + 5-S-methyl-5-thio-alpha-D-ribofuranose ⇌ 5'-S-methyl-5'-thioadenosine + H2O  (intracellular)
   Genes: R2866_1187

9. L-cystathionine L-homocysteine-lyase (deaminating; pyruvate-forming), EC 4.4.1.8
   H2O + L-cystathionine dizwitterion ⇌ homocysteine zwitterion + NH4(+) + pyruvate  (intracellular)
   Genes: R2866_0469 or R2866_1292

10. 5-Methyltetrahydropteroyltri-L-glutamate:L-homocysteine S-methyltransferase, EC 2.1.1.14
   homocysteine zwitterion + 5-methyltetrahydropteroyltri-L-glutamate(4-) ⇌ tetrahydropteroyltri-L-glutamate(4-) + L-methionine zwitterion  (intracellular)
   Genes: R2866_0753

11. ATP:L-methionine S-adenosyltransferase, EC 2.5.1.6
   H2O + ATP + L-methionine zwitterion ⇌ diphosphate(3-) + S-adenosyl-L-methionine + phosphate  (intracellular)
   Genes: R2866_1229

12. S-Adenosyl-L-methionine:L-homocysteine S-methyltransferase, EC 2.1.1.-, 2.1.1.10
   H(+) + S-adenosyl-L-homocysteine + L-methionine zwitterion ⇌ homocysteine zwitterion + S-adenosyl-L-methionine  (intracellular)
   Genes: R2866_0753

13. S-(5-deoxy-D-ribos-5-yl)-L-homocysteine homocysteine-lyase [(4S)-4,5-dihydroxypentan-2,3-dione-forming], EC 4.4.1.21
   homocysteine zwitterion + (S)-4,5-dihydroxypentane-2,3-dione ⇌ S-(5-deoxy-D-ribos-5-yl)-L-homocysteine zwitterion  (intracellular)
   Genes: R2866_0083

14. S-Adenosyl-L-homocysteine homocysteinylribohydrolase, EC 3.2.2.9
   adenine + S-(5-deoxy-D-ribos-5-yl)-L-homocysteine zwitterion ⇌ S-adenosyl-L-homocysteine + H2O  (intracellular)
   Genes: R2866_1187

15. O4-succinyl-L-homoserine:hydrogen sulfide S-(3-amino-3-carboxypropyl)transferase, EC 2.5.1.-, 2.5.1.48, 4.2.99.9
   O-succinyl-L-homoserinate(1-) + hydrogen sulfide ⇌ homocysteine zwitterion + succinate(2-)  (intracellular)
   Genes: R2866_0617

16. O-acetyl-L-homoserine acetate-lyase (L-homocysteine forming), EC 2.5.1.49
   H(+) + thioredoxin + trioxidosulfanidosulfate(1-) + O-acetyl-L-homoserine zwitterion ⇌ homocysteine zwitterion + thioredoxin disulfide + acetate + HSO(3)(-)  (intracellular)
   Genes: R2866_0617

17. O3-acetyl-L-serine:hydrogen-sulfide 2-amino-2-carboxyethyltransferase, EC 2.5.1.47, 2.5.1.49, 2.5.1.65, 4.2.99.8
   acetate + L-cysteine zwitterion ⇌ O-acetyl-L-serine zwitterion + hydrogen sulfide  (intracellular)
   Genes: R2866_1297

18. L-Cysteine hydrogen-sulfide-lyase (deaminating; pyruvate-forming), EC 4.1.99.1, 4.4.1.1, 4.4.1.8
   H2O + L-cysteine zwitterion ⇌ H(+) + NH4(+) + pyruvate + hydrogen sulfide  (intracellular)
   Genes: R2866_0469 or R2866_1292

19. O-acetyl-L-homoserine:hydrogen sulfide S-(3-amino-3-carboxypropyl)transferase, EC 2.5.1.49, 4.2.99.10, 4.2.99.8
   O-acetyl-L-homoserine zwitterion + hydrogen sulfide ⇌ homocysteine zwitterion + acetate  (intracellular)
   Genes: R2866_0617

20. O-Acetyl-L-homoserine succinate-lyase (adding cysteine), EC 2.5.1.48, 2.5.1.49, 4.2.99.9
   H(+) + acetate + L-cystathionine dizwitterion ⇌ L-cysteine zwitterion + O-acetyl-L-homoserine zwitterion  (intracellular)
   Genes: R2866_0617

21. O-Succinyl-L-homoserine succinate-lyase (adding cysteine), EC 2.5.1.48, 4.2.99.9
   H(+) + succinate(2-) + L-cystathionine dizwitterion ⇌ L-cysteine zwitterion + O-succinyl-L-homoserinate(1-)  (intracellular)
   Genes: R2866_0617

22. O-Succinyl-L-homoserine succinate-lyase (deaminating; 2-oxobutanoate-forming), EC 2.5.1.48, 4.2.99.9
   H(+) + H2O + O-succinyl-L-homoserinate(1-) ⇌ 2 H(+) + NH4(+) + 2-oxobutanoate + succinate(2-)  (intracellular)
   Genes: R2866_0617

23. L-Cystine L-Cysteine-lyase (deaminating), EC 4.4.1.1, 4.4.1.8
   H2O + L-cystine zwitterion ⇌ NH4(+) + pyruvate + 3-disulfanyl-L-alanine zwitterion  (intracellular)
   Genes: R2866_0469 or R2866_1292

24. 5-Methyltetrahydrofolate:L-homocysteine S-methyltransferase, EC 2.1.1.13, 2.1.1.14
   L-methionine zwitterion + (6S)-5,6,7,8-tetrahydrofolate ⇌ homocysteine zwitterion + 5-methyltetrahydrofolate(2-)  (intracellular)
   Genes: R2866_0753

25. Trimethylaminoacetate:L-homosysteine S-methyltransferase, EC 2.1.1.5
   homocysteine zwitterion + betaine ⇌ N,N-dimethylglycine zwitterion + L-methionine zwitterion  (intracellular)
   Genes: R2866_0753

Subsystem: Cysteine and methionine metabolism